One subsystem of Andres (Talon-Jost/SynCom), a genome-scale metabolic model of an organism or community that the file does not name: 3 reactions and 4 genes.

reaction | equation | compartment | EC | gene rule | PMID
L-phenylalanine:pyruvate aminotransferase | Pyruvate + L-Phenylalanine <-> L-Alanine + Phenylpyruvate | cytosol | 2.6.1.58 | - | -
L-tyrosine:pyruvate aminotransferase | Pyruvate + L-Tyrosine <-> L-Alanine + p-hydroxyphenylpyruvate | cytosol | 2.6.1.58 | - | -
L-Phenylalanine:2-oxoglutarate aminotransferase | 2-Oxoglutarate + L-Phenylalanine <-> L-Glutamate + Phenylpyruvate | cytosol | 2.6.1.57 | gnl_DSMZ_unitig_0_quiver_consensus_1770582_1769404 or gnl_DSMZ_unitig_0_quiver_consensus_2192522_2191335 or gnl_DSMZ_unitig_0_quiver_consensus_2870166_2871335 or gnl_DSMZ_unitig_0_quiver_consensus_5785634_5786785 | -

Genes: gnl_DSMZ_unitig_0_quiver_consensus_1770582_1769404, gnl_DSMZ_unitig_0_quiver_consensus_2192522_2191335, gnl_DSMZ_unitig_0_quiver_consensus_2870166_2871335, gnl_DSMZ_unitig_0_quiver_consensus_5785634_5786785

Subsystem: L-homophenylalanine biosynthesis